Transport reactions in Homo sapiens (part 14 of 23)
Subsystem of Generic genome-scale metabolic model of Homo sapiens (QuantitativeBiology/ai-hackathon-humangem), a genome-scale metabolic model of Homo sapiens. It holds 4018 reactions and 538 genes.

2074. transport of gamma-tocotrienol (cytosol to extracellular) (MAR06439)
   gamma-tocotrienol [extracellular] => gamma-tocotrienol [cytosol]

2075. transport of gamma-tocotrienol (cytosol to endoplasmic reticulum) (MAR06440)
   gamma-tocotrienol [cytosol] <=> gamma-tocotrienol [endoplasmic reticulum]

2076. transport of 13-carboxy-gamma-tocotrienol (cytosol to endoplasmic reticulum) (MAR06445)
   13-carboxy-gamma-tocotrienol [endoplasmic reticulum] => 13-carboxy-gamma-tocotrienol [cytosol]

2077. transport of 13-carboxy-gamma-tocotrienol (cytosol to mitochondria) (MAR06446)
   13-carboxy-gamma-tocotrienol [cytosol] => 13-carboxy-gamma-tocotrienol [mitochondria]

2078. transport of gamma-carboxyethyl-hydroxychroman (cytosol to mitochondria) (MAR06454)
   gamma-carboxyethyl-hydroxychroman [mitochondria] => gamma-carboxyethyl-hydroxychroman [cytosol]

2079. transport of 5-carboxy-gamma-chromanol (cytosol to mitochondria) (MAR06455)
   5-carboxy-gamma-chromanol [mitochondria] + H+ [mitochondria] => 5-carboxy-gamma-chromanol [cytosol] + H+ [cytosol]

2080. transport of gamma-tocopherol (cytosol to extracellular) (MAR06462)
   gamma-tocopherol [cytosol] <=> gamma-tocopherol [extracellular]

2081. transport of gamma-tocopherol (cytosol to endoplasmic reticulum) (MAR06463)
   gamma-tocopherol [cytosol] <=> gamma-tocopherol [endoplasmic reticulum]

2082. transport of 13-carboxy-gamma-tocopherol (cytosol to endoplasmic reticulum) (MAR06468)
   13-carboxy-gamma-tocopherol [cytosol] <=> 13-carboxy-gamma-tocopherol [endoplasmic reticulum]

2083. transport of 13-carboxy-gamma-tocopherol (cytosol to mitochondria) (MAR06469)
   13-carboxy-gamma-tocopherol [cytosol] => 13-carboxy-gamma-tocopherol [mitochondria]

2084. transport of alpha-tocopherol (cytosol to extracellular) (MAR06474)
   alpha-tocopherol [cytosol] <=> alpha-tocopherol [extracellular]
   Genes: NPC1L1 or SCARB1

2085. transport of alpha-tocopherol (cytosol to endoplasmic reticulum) (MAR06475)
   alpha-tocopherol [cytosol] <=> alpha-tocopherol [endoplasmic reticulum]

2086. transport of 13-carboxy-alpha-tocopherol (cytosol to endoplasmic reticulum) (MAR06480)
   13-carboxy-alpha-tocopherol [endoplasmic reticulum] => 13-carboxy-alpha-tocopherol [cytosol]

2087. transport of 13-carboxy-alpha-tocopherol (cytosol to mitochondria) (MAR06481)
   13-carboxy-alpha-tocopherol [cytosol] => 13-carboxy-alpha-tocopherol [mitochondria]

2088. transport of FAD (cytosol to extracellular) (MAR06512)
   FAD [cytosol] <=> FAD [extracellular]
   Genes: MTREX or PHPT1 or MTMR2 or PLPP3
   Evidence: PMID 14977409, 17466261

2089. transport of FAD and FADH2 (cytosol to mitochondria) (MAR06513)
   FAD [mitochondria] + FADH2 [cytosol] <=> FAD [cytosol] + FADH2 [mitochondria]

2090. transport of hydrogen-cyanide (cytosol to extracellular) (MAR06516)
   hydrogen-cyanide [cytosol] <=> hydrogen-cyanide [extracellular]

2091. transport of hydrogen-cyanide (cytosol to mitochondria) (MAR06517)
   hydrogen-cyanide [cytosol] <=> hydrogen-cyanide [mitochondria]

2092. transport of PI pool (cytosol to Golgi apparatus) (MAR06577)
   PI pool [cytosol] <=> PI pool [Golgi apparatus]

2093. transport of ATP (cytosol to Golgi apparatus) (MAR06578)
   ATP [cytosol] <=> ATP [Golgi apparatus]
   Genes: ARCN1 or COPE or COPG2 or COPG1

2094. Transport of Nervonylcoa into Peroxisomes (MAR06597)
   (15Z)-tetracosenoyl-CoA [cytosol] + ATP [cytosol] + H2O [cytosol] => (15Z)-tetracosenoyl-CoA [peroxisome] + ADP [cytosol] + H+ [cytosol] + Pi [cytosol]
   Genes: ABCD1 and ABCD2
   Evidence: PMID 18854420

2095. transport of thioredoxin (cytosol to nucleus) (MAR06617)
   thioredoxin [cytosol] <=> thioredoxin [nucleus]

2096. transport of thioredoxin (cytosol to mitochondria) (MAR06618)
   H+ [inner mitochondria] + thioredoxin [cytosol] => H+ [mitochondria] + thioredoxin [mitochondria]

2097. transport of oxidized thioredoxin (cytosol to nucleus) (MAR06619)
   oxidized thioredoxin [cytosol] <=> oxidized thioredoxin [nucleus]

2098. transport of oxidized thioredoxin (cytosol to mitochondria) (MAR06620)
   H+ [inner mitochondria] + oxidized thioredoxin [cytosol] => H+ [mitochondria] + oxidized thioredoxin [mitochondria]

2099. transport of retinol (cytosol to extracellular) (MAR06628)
   retinol [extracellular] => retinol [cytosol]
   Genes: (RBP1 and STRA6 and RBP4) or (RBP2 and STRA6 and RBP4)

2100. transport of retinol (cytosol to endoplasmic reticulum) (MAR06629)
   retinol [cytosol] <=> retinol [endoplasmic reticulum]

2101. Transport of Phytanoylcoa from Cytosol to Peroxisomes (MAR06779)
   ATP [cytosol] + 2 H2O [cytosol] + 3(S)-phytanoyl-CoA [cytosol] => ADP [cytosol] + CoA [cytosol] + 2 H+ [cytosol] + Pi [cytosol] + (3S)-phytanic acid [peroxisome]
   Genes: ABCD3
   Evidence: PMID 24333844, 33500543

2102. Transport of Stearidonylcoa into Peroxisomes (MAR06816)
   (6Z,9Z,12Z,15Z)-octadecatetraenoyl-CoA [cytosol] + ATP [cytosol] + H2O [cytosol] => (6Z,9Z,12Z,15Z)-octadecatetraenoyl-CoA [peroxisome] + ADP [cytosol] + H+ [cytosol] + Pi [cytosol]
   Genes: ABCD1
   Evidence: PMID 17039367

2103. Transport of Alanylalanine by the Apical Pept1 Amino Acid Transporters (MAR06862)
   H+ [extracellular] + D-alanyl-D-alanine [extracellular] => H+ [cytosol] + D-alanyl-D-alanine [cytosol]
   Genes: SLC15A1
   Evidence: PMID 7858848, 14965252, 14977407, 10330047

2104. Transport of L-Carnosine by the Apical Pept1 Amino Acid Transporters (MAR06871)
   carnosine [extracellular] + H+ [extracellular] => carnosine [cytosol] + H+ [cytosol]
   Genes: SLC15A1
   Evidence: PMID 7858848, 14965252, 14977407, 10330047

2105. Transport of Carnosine (MAR09821)
   carnosine [extracellular] <=> carnosine [cytosol]

2106. Transport of L-Carnosine by Hpt3 Or Hpt4 Peptide Transporter (MAR06872)
   carnosine [lysosome] => carnosine [cytosol]
   Genes: SLC15A3 or SLC15A4
   Evidence: PMID 16289537, 12905028, 17681807

2107. transport of 4-hydroxybenzoate (cytosol to mitochondria) (MAR06890)
   4-hydroxybenzoate [cytosol] <=> 4-hydroxybenzoate [mitochondria]

2108. Transport of Glycyl-Glycine by the Apical Pept1 Amino Acid Transporters (MAR06899)
   Glycyl-Glycine [extracellular] => Glycyl-Glycine [cytosol]
   Genes: SLC15A1
   Evidence: PMID 7858848, 14965252, 14977407, 10330047

2109. Transport of Glycylphenylalanine by the Apical Pept1 Amino Acid Transporters (MAR06900)
   H+ [extracellular] + Glycyl-Phenylalanine [extracellular] => H+ [cytosol] + Glycyl-Phenylalanine [cytosol]
   Genes: SLC15A1
   Evidence: PMID 7858848, 14965252, 14977407, 10330047

2110. transport of all-trans-decaprenyl-diphosphate (cytosol to mitochondria) (MAR06902)
   all-trans-decaprenyl-diphosphate [cytosol] <=> all-trans-decaprenyl-diphosphate [mitochondria]

2111. Transport of Glycylsarcosine by the Apical Pept1 Amino Acid Transporters (MAR06917)
   H+ [extracellular] + Glycylsarcosine [extracellular] => H+ [cytosol] + Glycylsarcosine [cytosol]
   Genes: SLC15A1
   Evidence: PMID 7858848, 14965252, 14977407, 10330047

2112. transport of spermidine (cytosol to peroxisome) (MAR06937)
   spermidine [cytosol] <=> spermidine [peroxisome]
   Genes: PXMP2
   Evidence: PMID 19352492
   Note: PXMP2 forms a non-selective pore in the peroxisomal membrane; Pxmp2-/- mice keep part of this permeability (PMID:19352492)

2113. Transport of L-Histidine by Hpt3 Or Hpt4 Peptide Transporters (MAR07101)
   H+ [lysosome] + histidine [lysosome] => H+ [cytosol] + histidine [cytosol]
   Genes: SLC15A3 or SLC15A4
   Evidence: PMID 16289537, 12905028, 17681807

2114. Transport of 5-HPETE into the Enterocytes (MAR07107)
   2 5(S)-HPETE [cytosol] <=> 2 5(S)-HPETE [endoplasmic reticulum]
   Genes: FABP1
   Evidence: PMID 9555061, 18511927, 9054409, 9082452, 19019918
   Note: https://doi.org/doi:10.7282/T3VX0GPX

2115. transport of benzo[a]pyrene (cytosol to extracellular) (MAR07109)
   benzo[a]pyrene [extracellular] => benzo[a]pyrene [cytosol]

2116. transport of naphthalene (cytosol to extracellular) (MAR07111)
   naphthalene [extracellular] => naphthalene [cytosol]

2117. transport of aflatoxin B1 (cytosol to extracellular) (MAR07113)
   aflatoxin B1 [extracellular] => aflatoxin B1 [cytosol]

2118. transport of trichloroethene (cytosol to extracellular) (MAR07115)
   trichloroethene [extracellular] => trichloroethene [cytosol]

2119. transport of bromobenzene (cytosol to extracellular) (MAR07117)
   bromobenzene [extracellular] => bromobenzene [cytosol]

2120. transport of 7,12-dimethylbenz[a]anthracene (cytosol to extracellular) (MAR07119)
   7,12-dimethylbenz[a]anthracene [extracellular] => 7,12-dimethylbenz[a]anthracene [cytosol]

2121. transport of 4-(n-nitrosomethylamino)-1-(3-pyridyl)... (cytosol to extracellular) (MAR07121)
   4-(n-nitrosomethylamino)-1-(3-pyridyl)-1-butanone [extracellular] => 4-(n-nitrosomethylamino)-1-(3-pyridyl)-1-butanone [cytosol]

2122. transport of 1-nitronaphthalene (cytosol to extracellular) (MAR07123)
   1-nitronaphthalene [extracellular] => 1-nitronaphthalene [cytosol]

2123. transport of 1,1-dichloroethylene (cytosol to extracellular) (MAR07125)
   1,1-dichloroethylene [extracellular] => 1,1-dichloroethylene [cytosol]

2124. transport of 1,2-dibromoethane (cytosol to extracellular) (MAR07127)
   1,2-dibromoethane [extracellular] => 1,2-dibromoethane [cytosol]

2125. Transport of Leucylglycine by the Apical Pept1 Amino Acid Transporters (MAR07148)
   H+ [extracellular] + Leucyl-Glycine [extracellular] => H+ [cytosol] + Leucyl-Glycine [cytosol]
   Genes: SLC15A1
   Evidence: PMID 7858848, 14965252, 14977407, 10330047

2126. transport of G00032 (extracellular to Golgi apparatus) (MAR07182)
   G00032 [Golgi apparatus] => G00032 [extracellular]

2127. transport of [protein]-L-serine (cytosol to lysosome) (MAR07199)
   [protein]-L-serine [cytosol] <=> [protein]-L-serine [lysosome]

2128. transport of [protein]-L-serine (lysosome to endoplasmic reticulum) (MAR07198)
   [protein]-L-serine [lysosome] <=> [protein]-L-serine [endoplasmic reticulum]

2129. transport of [protein]-L-serine (Golgi apparatus to lysosome) (MAR07432)
   [protein]-L-serine [Golgi apparatus] <=> [protein]-L-serine [lysosome]

2130. transport of Xyl-L-Ser-[protein] (Golgi apparatus to endoplasmic reticulum) (MAR07201)
   Xyl-L-Ser-[protein] [endoplasmic reticulum] => Xyl-L-Ser-[protein] [Golgi apparatus]

2131. transport of heparan sulfate proteoglycan (extracellular to Golgi apparatus) (MAR07223)
   heparan sulfate proteoglycan [Golgi apparatus] => heparan sulfate proteoglycan [extracellular]

2132. transport of heparan sulfate proteoglycan (extracellular to lysosome) (MAR07224)
   heparan sulfate proteoglycan [extracellular] => heparan sulfate proteoglycan [lysosome]

2133. transport of D-xylose (cytosol to lysosome) (MAR07252)
   D-xylose [lysosome] => D-xylose [cytosol]

2134. transport of D-xylose (cytosol to extracellular) (MAR08867)
   D-xylose [cytosol] <=> D-xylose [extracellular]
   Genes: SLC2A3

2135. transport of xylitol (cytosol to extracellular) (MAR07253)
   xylitol [cytosol] <=> xylitol [extracellular]

2136. transport of dolichyl-phosphate (cytosol to endoplasmic reticulum) (MAR07257)
   dolichyl-phosphate [endoplasmic reticulum] => dolichyl-phosphate [cytosol]

2137. transport of dolichyl-phosphate-D-mannose (cytosol to endoplasmic reticulum) (MAR07272)
   dolichyl-phosphate-D-mannose [cytosol] => dolichyl-phosphate-D-mannose [endoplasmic reticulum]

2138. transport of G00006 (cytosol to endoplasmic reticulum) (MAR07273)
   G00006 [cytosol] => G00006 [endoplasmic reticulum]

2139. transport of [protein]-L-asparagine (cytosol to lysosome) (MAR07283)
   [protein]-L-asparagine [cytosol] <=> [protein]-L-asparagine [lysosome]

2140. transport of [protein]-L-asparagine (lysosome to endoplasmic reticulum) (MAR07284)
   [protein]-L-asparagine [lysosome] <=> [protein]-L-asparagine [endoplasmic reticulum]

2141. transport of glucosyl-(alpha-D-mannosyl)6... (Golgi apparatus to endoplasmic reticulum) (MAR07294)
   glucosyl-(alpha-D-mannosyl)6-beta-D-mannosyl-diacetylchitobiosyl-L-asparagine (protein) [endoplasmic reticulum] => glucosyl-(alpha-D-mannosyl)6-beta-D-mannosyl-diacetylchitobiosyl-L-asparagine (protein) [Golgi apparatus]

2142. transport of (alpha-D-Glucosyl)3-(alpha-D... (Golgi apparatus to endoplasmic reticulum) (MAR07295)
   (alpha-D-Glucosyl)3-(alpha-D-mannosyl)8-beta-D-mannosyl-diacetylchitobiosyl-L-asparagine (protein) [endoplasmic reticulum] => (alpha-D-Glucosyl)3-(alpha-D-mannosyl)8-beta-D-mannosyl-diacetylchitobiosyl-L-asparagine (protein) [Golgi apparatus]

2143. transport of (alpha-D-Glucosyl)2-(alpha-D... (Golgi apparatus to endoplasmic reticulum) (MAR07296)
   (alpha-D-Glucosyl)2-(alpha-D-mannosyl)8-beta-D-mannosyl-diacetylchitobiosyl-L-asparagine (protein) [endoplasmic reticulum] => (alpha-D-Glucosyl)2-(alpha-D-mannosyl)8-beta-D-mannosyl-diacetylchitobiosyl-L-asparagine (protein) [Golgi apparatus]

2144. transport of (alpha-D-Glucosyl)-(alpha-D... (Golgi apparatus to endoplasmic reticulum) (MAR07297)
   (alpha-D-Glucosyl)-(alpha-D-mannosyl)8-beta-D-mannosyl-diacetylchitobiosyl-L-asparagine (protein) [endoplasmic reticulum] => (alpha-D-Glucosyl)-(alpha-D-mannosyl)8-beta-D-mannosyl-diacetylchitobiosyl-L-asparagine (protein) [Golgi apparatus]

2145. transport of glucosyl-(alpha-D-mannosyl)7... (Golgi apparatus to endoplasmic reticulum) (MAR07298)
   glucosyl-(alpha-D-mannosyl)7-beta-D-mannosyl-diacetylchitobiosyl-L-asparagine, isoform B (protein) [endoplasmic reticulum] => glucosyl-(alpha-D-mannosyl)7-beta-D-mannosyl-diacetylchitobiosyl-L-asparagine, isoform B (protein) [Golgi apparatus]

2146. transport of glucosyl-(alpha-D-mannosyl)7... (Golgi apparatus to endoplasmic reticulum) (MAR07299)
   glucosyl-(alpha-D-mannosyl)7-beta-D-mannosyl-diacetylchitobiosyl-L-asparagine, isoform C (protein) [endoplasmic reticulum] => glucosyl-(alpha-D-mannosyl)7-beta-D-mannosyl-diacetylchitobiosyl-L-asparagine, isoform C (protein) [Golgi apparatus]

2147. transport of (alpha-D-mannosyl)7-beta-D... (Golgi apparatus to endoplasmic reticulum) (MAR07300)
   (alpha-D-mannosyl)7-beta-D-mannosyl-diacetylchitobiosyl-L-asparagine, isoform B (protein) [endoplasmic reticulum] => (alpha-D-mannosyl)7-beta-D-mannosyl-diacetylchitobiosyl-L-asparagine, isoform B (protein) [Golgi apparatus]

2148. transport of (alpha-D-mannosyl)8-beta-D... (Golgi apparatus to endoplasmic reticulum) (MAR07307)
   (alpha-D-mannosyl)8-beta-D-mannosyl-diacetylchitobiosyl-L-asparagine (protein) [endoplasmic reticulum] => (alpha-D-mannosyl)8-beta-D-mannosyl-diacetylchitobiosyl-L-asparagine (protein) [Golgi apparatus]

2149. transport of G00022 (extracellular to Golgi apparatus) (MAR07330)
   G00022 [Golgi apparatus] => G00022 [extracellular]

2150. transport of keratan sulfate I (extracellular to Golgi apparatus) (MAR07372)
   keratan sulfate I [Golgi apparatus] => keratan sulfate I [extracellular]

2151. transport of keratan sulfate I (extracellular to lysosome) (MAR07374)
   keratan sulfate I [extracellular] => keratan sulfate I [lysosome]

2152. transport of mannose (cytosol to lysosome) (MAR07430)
   mannose [lysosome] => mannose [cytosol]

2153. transport of mannose (cytosol to extracellular) (MAR04973)
   mannose [cytosol] <=> mannose [extracellular]
   Genes: SLC2A3 or SLC2A1 or SLC2A2
   Evidence: PMID 12750891

2154. transport of mannose (cytosol to extracellular) (MAR04975)
   mannose [extracellular] + Na+ [extracellular] => mannose [cytosol] + Na+ [cytosol]
   Genes: SLC5A9

2155. transport of [protein]-L-serine (cytosol to Golgi apparatus) (MAR07431)
   [protein]-L-serine [cytosol] <=> [protein]-L-serine [Golgi apparatus]

2156. transport of UDP-N-acetylglucosamine (cytosol to Golgi apparatus) (MAR07435)
   UDP-N-acetylglucosamine [cytosol] => UDP-N-acetylglucosamine [Golgi apparatus]

2157. transport of sialyl-Tn antigen (cytosol to Golgi apparatus) (MAR07437)
   sialyl-Tn antigen [Golgi apparatus] => sialyl-Tn antigen [cytosol]

2158. transport of sialyl-Tn antigen (cytosol to extracellular) (MAR07184)
   sialyl-Tn antigen [cytosol] <=> sialyl-Tn antigen [extracellular]

2159. transport of keratan sulfate II (extracellular to Golgi apparatus) (MAR07453)
   keratan sulfate II (core 2-linked) [Golgi apparatus] => keratan sulfate II (core 2-linked) [extracellular]

2160. transport of keratan sulfate II (core 2-linked) (extracellular to lysosome) (MAR07454)
   keratan sulfate II (core 2-linked) [extracellular] => keratan sulfate II (core 2-linked) [lysosome]

2161. transport of UDP-N-acetyl-D-galactosamine (cytosol to lysosome) (MAR07470)
   UDP-N-acetyl-D-galactosamine [cytosol] <=> UDP-N-acetyl-D-galactosamine [lysosome]

2162. transport of keratan sulfate II (extracellular to Golgi apparatus) (MAR07482)
   keratan sulfate II (core 4-linked) [Golgi apparatus] => keratan sulfate II (core 4-linked) [extracellular]

2163. transport of keratan sulfate II (core 4-linked) (extracellular to lysosome) (MAR07483)
   keratan sulfate II (core 4-linked) [extracellular] => keratan sulfate II (core 4-linked) [lysosome]

2164. transport of chondroitin sulfate A... (extracellular to Golgi apparatus) (MAR07499)
   chondroitin sulfate A (GalNAc4S-GlcA) proteoglycan [Golgi apparatus] => chondroitin sulfate A (GalNAc4S-GlcA) proteoglycan [extracellular]

2165. transport of chondroitin sulfate A... (extracellular to lysosome) (MAR07500)
   chondroitin sulfate A (GalNAc4S-GlcA) proteoglycan [extracellular] => chondroitin sulfate A (GalNAc4S-GlcA) proteoglycan [lysosome]

2166. transport of chondroitin sulfate B -... (extracellular to Golgi apparatus) (MAR07511)
   chondroitin sulfate B - dermatan sulfate (IdoA2S-GalNAc4S) proteoglycan [Golgi apparatus] => chondroitin sulfate B - dermatan sulfate (IdoA2S-GalNAc4S) proteoglycan [extracellular]

2167. transport of chondroitin sulfate B -... (extracellular to lysosome) (MAR07512)
   chondroitin sulfate B - dermatan sulfate (IdoA2S-GalNAc4S) proteoglycan [extracellular] => chondroitin sulfate B - dermatan sulfate (IdoA2S-GalNAc4S) proteoglycan [lysosome]

2168. transport of chondroitin sulfate C... (extracellular to Golgi apparatus) (MAR07523)
   chondroitin sulfate C (GalNAc6S-GlcA) proteoglycan [Golgi apparatus] => chondroitin sulfate C (GalNAc6S-GlcA) proteoglycan [extracellular]

2169. transport of chondroitin sulfate C... (extracellular to lysosome) (MAR07524)
   chondroitin sulfate C (GalNAc6S-GlcA) proteoglycan [extracellular] => chondroitin sulfate C (GalNAc6S-GlcA) proteoglycan [lysosome]

2170. transport of chondroitin sulfate D... (extracellular to Golgi apparatus) (MAR07539)
   chondroitin sulfate D (GlcNAc6S-GlcA2S) proteoglycan [Golgi apparatus] => chondroitin sulfate D (GlcNAc6S-GlcA2S) proteoglycan [extracellular]

2171. transport of chondroitin sulfate D... (extracellular to lysosome) (MAR07540)
   chondroitin sulfate D (GlcNAc6S-GlcA2S) proteoglycan [extracellular] => chondroitin sulfate D (GlcNAc6S-GlcA2S) proteoglycan [lysosome]

2172. transport of chondroitin sulfate E... (extracellular to Golgi apparatus) (MAR07555)
   chondroitin sulfate E (GalNAc4,6diS-GlcA) proteoglycan [Golgi apparatus] => chondroitin sulfate E (GalNAc4,6diS-GlcA) proteoglycan [extracellular]

2173. transport of chondroitin sulfate E... (extracellular to lysosome) (MAR07556)
   chondroitin sulfate E (GalNAc4,6diS-GlcA) proteoglycan [extracellular] => chondroitin sulfate E (GalNAc4,6diS-GlcA) proteoglycan [lysosome]

2174. transport of PA6 (extracellular to Golgi apparatus) (MAR07579)
   PA6 [Golgi apparatus] => PA6 [extracellular]

2175. transport of PA6 (extracellular to lysosome) (MAR07581)
   PA6 [extracellular] => PA6 [lysosome]

2176. transport of n2m2nmasn (extracellular to Golgi apparatus) (MAR07583)
   n2m2nmasn [Golgi apparatus] <=> n2m2nmasn [extracellular]

2177. transport of n2m2nmasn (extracellular to lysosome) (MAR07584)
   n2m2nmasn [extracellular] => n2m2nmasn [lysosome]

2178. transport of acylglycerone-phosphate (cytosol to peroxisome) (MAR07590)
   acylglycerone-phosphate [cytosol] <=> acylglycerone-phosphate [peroxisome]

2179. transport of alkyl-glycerone-3-phosphate (cytosol to peroxisome) (MAR07596)
   alkyl-glycerone-3-phosphate [cytosol] <=> alkyl-glycerone-3-phosphate [peroxisome]

2180. transport of 2-acetyl-1-alkyl-sn-glycero-3... (cytosol to extracellular) (MAR07608)
   2-acetyl-1-alkyl-sn-glycero-3-phosphocholine [cytosol] <=> 2-acetyl-1-alkyl-sn-glycero-3-phosphocholine [extracellular]

2181. transport of 1-organyl-2-lyso-sn-glycero-3... (cytosol to extracellular) (MAR07609)
   1-organyl-2-lyso-sn-glycero-3-phosphocholine [cytosol] <=> 1-organyl-2-lyso-sn-glycero-3-phosphocholine [extracellular]

2182. transport of 5-hydroxy-L-tryptophan (cytosol to extracellular) (MAR07634)
   3 5-hydroxy-L-tryptophan [cytosol] + 2 ATP [cytosol] + 2 H2O [cytosol] => 3 5-hydroxy-L-tryptophan [extracellular] + 2 ADP [cytosol] + 2 H+ [cytosol] + 2 Pi [cytosol]

2183. transport of adrenaline (cytosol to extracellular) (MAR07635)
   3 adrenaline [cytosol] + 2 ATP [cytosol] + 2 H2O [cytosol] => 2 ADP [cytosol] + 3 adrenaline [extracellular] + 2 H+ [cytosol] + 2 Pi [cytosol]
   Genes: SLC18A1 or SLC18A2

2184. transport of adrenaline (cytosol to extracellular) (MAR09192)
   adrenaline [cytosol] <=> adrenaline [extracellular]
   Genes: SLC22A2 or SLC29A4 or SLC22A1

2185. transport of H+ (cytosol to mitochondria) (MAR07638)
   H+ [cytosol] => H+ [mitochondria]
   Genes: SLC25A14 or UCP1 or SLC25A27 or UCP3 or UCP2

2186. transport of 5-pp-inspP5 (cytosol to nucleus) (MAR07653)
   5-pp-inspP5 [cytosol] <=> 5-pp-inspP5 [nucleus]

2187. Efflux of Alpha-Tocopherol into the Lyphatics in Chylomicrons (MAR07658)
   alpha-tocopherol [cytosol] + ATP [cytosol] + H2O [cytosol] => ADP [cytosol] + alpha-tocopherol [extracellular] + H+ [cytosol] + Pi [cytosol]
   Genes: ABCA1
   Evidence: PMID 15213020, 17320165

2188. transport of apoC-lys (cytosol to extracellular) (MAR07660)
   apoC-lys [cytosol] <=> apoC-lys [extracellular]

2189. transport of biocytin (cytosol to nucleus) (MAR07664)
   biocytin [cytosol] <=> biocytin [nucleus]

2190. transport of 1-methylnicotinamide (cytosol to extracellular) (MAR07679)
   1-methylnicotinamide [cytosol] + ATP [cytosol] + H2O [cytosol] => 1-methylnicotinamide [extracellular] + ADP [cytosol] + H+ [cytosol] + Pi [cytosol]

2191. transport of 1-methylnicotinamide (cytosol to extracellular) (MAR09618)
   1-methylnicotinamide [cytosol] <=> 1-methylnicotinamide [extracellular]
   Genes: SLC22A2 or SLC22A1

2192. transport of cys-gly (cytosol to extracellular) (MAR07680)
   cys-gly [extracellular] + 2 H+ [extracellular] => cys-gly [cytosol] + 2 H+ [cytosol]
   Genes: SLC15A1 or SLC15A2

2193. transport of PNP (cytosol to extracellular) (MAR07690)
   PNP [cytosol] <=> PNP [extracellular]

2194. transport of cAMP (cytosol to extracellular) (MAR07691)
   ATP [cytosol] + cAMP [cytosol] + H2O [cytosol] => ADP [cytosol] + cAMP [extracellular] + H+ [cytosol] + Pi [cytosol]
   Genes: ABCC5 or ABCC11 or ABCC4

2195. transport of cGMP (cytosol to extracellular) (MAR07692)
   ATP [cytosol] + cGMP [cytosol] + H2O [cytosol] => ADP [cytosol] + cGMP [extracellular] + H+ [cytosol] + Pi [cytosol]
   Genes: ABCC5 or ABCC11 or ABCC4

2196. transport of CMP and CMP-N-acetylneuraminate (cytosol to Golgi apparatus) (MAR07693)
   CMP [Golgi apparatus] + CMP-N-acetylneuraminate [cytosol] <=> CMP [cytosol] + CMP-N-acetylneuraminate [Golgi apparatus]
   Genes: SLC35A1

2197. transport of H+ and K+ (cytosol to Golgi apparatus) (MAR07694)
   H+ [cytosol] + K+ [Golgi apparatus] <=> H+ [Golgi apparatus] + K+ [cytosol]
   Genes: SLC9A7

2198. transport of H+ and Na+ (cytosol to Golgi apparatus) (MAR07695)
   H+ [cytosol] + Na+ [Golgi apparatus] <=> H+ [Golgi apparatus] + Na+ [cytosol]
   Genes: SLC9A7 or SLC9A8

2199. transport of glyoxalate (cytosol to peroxisome) (MAR07707)
   glyoxalate [cytosol] <=> glyoxalate [peroxisome]
   Genes: PXMP2
   Evidence: PMID 19352492
   Note: PXMP2 forms a non-selective pore in the peroxisomal membrane; Pxmp2-/- mice keep part of this permeability (PMID:19352492)

2200. transport of glyoxalate (cytosol to mitochondria) (MAR07708)
   glyoxalate [cytosol] <=> glyoxalate [mitochondria]

2201. transport of adenine (cytosol to lysosome) (MAR07710)
   adenine [cytosol] <=> adenine [lysosome]
   Genes: SLC29A3

2202. transport of AMP (cytosol to lysosome) (MAR07711)
   AMP [cytosol] <=> AMP [lysosome]

2203. transport of AMP (cytosol to nucleus) (MAR07712)
   AMP [cytosol] <=> AMP [nucleus]

2204. transport of CMP (cytosol to lysosome) (MAR07720)
   CMP [cytosol] <=> CMP [lysosome]

2205. transport of dTMP (cytosol to lysosome) (MAR07724)
   dTMP [cytosol] <=> dTMP [lysosome]

2206. transport of CoA (cytosol to lysosome) (MAR07730)
   CoA [cytosol] <=> CoA [lysosome]

2207. transport of dephospho-CoA (cytosol to lysosome) (MAR07732)
   dephospho-CoA [cytosol] <=> dephospho-CoA [lysosome]

2208. transport of heme (cytosol to extracellular) (MAR07735)
   heme [cytosol] <=> heme [extracellular]
   Genes: SLC46A1
   Evidence: PMID 17129779

2209. transport of PAPS (cytosol to Golgi apparatus) (MAR07740)
   PAPS [cytosol] <=> PAPS [Golgi apparatus]
   Genes: SLC35B2

2210. transport of GDP and H+ (cytosol to Golgi apparatus) (MAR07743)
   GDP [cytosol] + H+ [cytosol] <=> GDP [Golgi apparatus] + H+ [Golgi apparatus]
   Genes: KPNA6 or XPO7 or XPO6

2211. Transport of 3Aib_D into Mitochondria (MAR07751)
   D-3-amino-isobutanoate [cytosol] <=> D-3-amino-isobutanoate [mitochondria]
   Note: no transporter could be identified, so diffusion is assumed.

2212. transport of succinyl-CoA (cytosol to mitochondria) (MAR07757)
   H+ [inner mitochondria] + succinyl-CoA [cytosol] => H+ [mitochondria] + succinyl-CoA [mitochondria]
   Genes: DBI

2213. transport of H2O2 (cytosol to lysosome) (MAR07762)
   H2O2 [cytosol] <=> H2O2 [lysosome]
   Evidence: PMID 8386686
   Note: No peroxiporin is known in the lysosomal membrane; H2O2 reaches the lysosomal lumen without a known protein, where it drives iron-dependent (Fenton) damage (PMID:8386686).

2214. transport of H2O2 (cytosol to nucleus) (MAR07763)
   H2O2 [cytosol] <=> H2O2 [nucleus]

2215. transport of Pi (cytosol to nucleus) (MAR07764)
   Pi [cytosol] <=> Pi [nucleus]

2216. transport of SAM (cytosol to nucleus) (MAR07765)
   SAM [cytosol] <=> SAM [nucleus]

2217. transport of SAM (cytosol to endoplasmic reticulum) (MAR07766)
   SAM [cytosol] <=> SAM [endoplasmic reticulum]

2218. transport of SAH (cytosol to nucleus) (MAR07767)
   SAH [cytosol] <=> SAH [nucleus]

2219. transport of SAH (cytosol to endoplasmic reticulum) (MAR07768)
   SAH [cytosol] <=> SAH [endoplasmic reticulum]

2220. transport of SAH and SAM (cytosol to mitochondria) (MAR07769)
   SAH [cytosol] + SAM [mitochondria] <=> SAH [mitochondria] + SAM [cytosol]
   Genes: SLC25A26
   Evidence: PMID 14674884

2221. transport of NAD+ (cytosol to endoplasmic reticulum) (MAR07772)
   NAD+ [endoplasmic reticulum] => NAD+ [cytosol]

2222. transport of NAD+ (cytosol to nucleus) (MAR07773)
   NAD+ [cytosol] <=> NAD+ [nucleus]

2223. transport of NAD+ (cytosol to extracellular) (MAR07774)
   NAD+ [cytosol] => NAD+ [extracellular]

2224. transport of NADH (cytosol to endoplasmic reticulum) (MAR07776)
   NADH [cytosol] => NADH [endoplasmic reticulum]

2225. transport of NADP+ (cytosol to peroxisome) (MAR07777)
   NADP+ [peroxisome] => NADP+ [cytosol]

2226. transport of NADP+ (cytosol to endoplasmic reticulum) (MAR07778)
   NADP+ [endoplasmic reticulum] => NADP+ [cytosol]

2227. transport of NADPH (cytosol to peroxisome) (MAR07779)
   NADPH [cytosol] => NADPH [peroxisome]

2228. transport of NADPH (cytosol to endoplasmic reticulum) (MAR07780)
   NADPH [cytosol] => NADPH [endoplasmic reticulum]

2229. transport of ADP (cytosol to extracellular) (MAR07781)
   ADP [cytosol] => ADP [extracellular]

2230. transport of AMP (cytosol to endoplasmic reticulum) (MAR07784)
   AMP [cytosol] <=> AMP [endoplasmic reticulum]

2231. transport of ATP (cytosol to nucleus) (MAR07786)
   ATP [cytosol] <=> ATP [nucleus]

2232. transport of CTP (cytosol to extracellular) (MAR07787)
   CTP [cytosol] => CTP [extracellular]

2233. transport of FADH2 (cytosol to endoplasmic reticulum) (MAR07789)
   FADH2 [cytosol] => FADH2 [endoplasmic reticulum]

2234. transport of FAD (cytosol to endoplasmic reticulum) (MAR07791)
   FAD [endoplasmic reticulum] => FAD [cytosol]

2235. transport of GTP (cytosol to nucleus) (MAR07792)
   GTP [cytosol] <=> GTP [nucleus]

2236. transport of H+ (cytosol to Golgi apparatus) (MAR07793)
   H+ [cytosol] <=> H+ [Golgi apparatus]

2237. transport of CO (cytosol to extracellular) (MAR07798)
   CO [cytosol] <=> CO [extracellular]

2238. Diffusion of S-Adenosyl-L-Homocysteine (MAR07805)
   SAH [mitochondria] <=> SAH [cytosol]
   Evidence: PMID 8283303

2239. Transport of Q10 (MAR07819)
   ubiquinone [extracellular] <=> ubiquinone [cytosol]

2240. Transport of dATP into Mitochondria (MAR07821)
   dATP [cytosol] => dATP [mitochondria]
   Evidence: PMID 16816105, 17403938

2241. transport of dITP (cytosol to nucleus) (MAR07855)
   dITP [cytosol] <=> dITP [nucleus]

2242. transport of dTDP (cytosol to nucleus) (MAR07856)
   dTDP [cytosol] <=> dTDP [nucleus]

2243. transport of dTTP (cytosol to nucleus) (MAR07857)
   dTTP [cytosol] <=> dTTP [nucleus]

2244. transport of dATP (cytosol to nucleus) (MAR07861)
   dATP [cytosol] <=> dATP [nucleus]

2245. transport of dIDP (cytosol to nucleus) (MAR07877)
   dIDP [cytosol] <=> dIDP [nucleus]

2246. transport of ethanolamine (cytosol to extracellular) (MAR07896)
   ethanolamine [cytosol] <=> ethanolamine [extracellular]

2247. transport of dITP (cytosol to mitochondria) (MAR07899)
   dITP [cytosol] <=> dITP [mitochondria]

2248. transport of dITP (cytosol to extracellular) (MAR07900)
   dITP [cytosol] <=> dITP [extracellular]

2249. transport of hemoglobin (cytosol to extracellular) (MAR07901)
   hemoglobin [cytosol] <=> hemoglobin [extracellular]
   Evidence: PMID 12883891, 12856180, 11023036, 1554704, 18021224, 4553030, 793184, 8725559, 8781017, 12739169

2250. transport of selenate (cytosol to extracellular) (MAR07904)
   Na+ [extracellular] + selenate [extracellular] => Na+ [cytosol] + selenate [cytosol]
   Genes: SLC13A1

2251. transport of ADP-ribose (cytosol to extracellular) (MAR07905)
   ADP-ribose [cytosol] <=> ADP-ribose [extracellular]
   Genes: CD38

2252. transport of dihydroneopterin (cytosol to extracellular) (MAR07906)
   dihydroneopterin [cytosol] <=> dihydroneopterin [extracellular]

2253. transport of de-Fuc form of PA6 (extracellular to lysosome) (MAR07907)
   de-Fuc form of PA6 [extracellular] => de-Fuc form of PA6 [lysosome]

2254. transport of 10-formyl-THF-glu(5) (cytosol to mitochondria) (MAR07914)
   10-formyl-THF-glu(5) [mitochondria] => 10-formyl-THF-glu(5) [cytosol]

2255. transport of 10-formyl-THF-glu(5) (cytosol to lysosome) (MAR07915)
   10-formyl-THF-glu(5) [cytosol] => 10-formyl-THF-glu(5) [lysosome]

2256. transport of 10-formyl-THF-glu(6) (cytosol to mitochondria) (MAR07917)
   10-formyl-THF-glu(6) [mitochondria] => 10-formyl-THF-glu(6) [cytosol]

2257. transport of 10-formyl-THF-glu(6) (cytosol to lysosome) (MAR07918)
   10-formyl-THF-glu(6) [cytosol] => 10-formyl-THF-glu(6) [lysosome]

2258. transport of 10-formyl-THF-glu(7) (cytosol to mitochondria) (MAR07923)
   10-formyl-THF-glu(7) [mitochondria] => 10-formyl-THF-glu(7) [cytosol]

2259. transport of 10-formyl-THF-glu(7) (cytosol to lysosome) (MAR07924)
   10-formyl-THF-glu(7) [cytosol] => 10-formyl-THF-glu(7) [lysosome]

2260. transport of 10-formyl-THF (cytosol to lysosome) (MAR07927)
   10-formyl-THF [cytosol] <=> 10-formyl-THF [lysosome]

2261. transport of 11-deoxycortisol (cytosol to endoplasmic reticulum) (MAR07929)
   11-deoxycortisol [cytosol] <=> 11-deoxycortisol [endoplasmic reticulum]

2262. transport of 11-deoxycorticosterone (cytosol to endoplasmic reticulum) (MAR07933)
   11-deoxycorticosterone [cytosol] <=> 11-deoxycorticosterone [endoplasmic reticulum]

2263. transport of pregnenolone sulfate (cytosol to endoplasmic reticulum) (MAR07947)
   pregnenolone sulfate [cytosol] <=> pregnenolone sulfate [endoplasmic reticulum]

2264. transport of dehydroepiandrosterone (cytosol to endoplasmic reticulum) (MAR07953)
   dehydroepiandrosterone [cytosol] <=> dehydroepiandrosterone [endoplasmic reticulum]

2265. transport of testosterone (cytosol to endoplasmic reticulum) (MAR07956)
   testosterone [cytosol] <=> testosterone [endoplasmic reticulum]

2266. transport of 6beta-hydroxytestosterone (cytosol to endoplasmic reticulum) (MAR07960)
   6beta-hydroxytestosterone [cytosol] <=> 6beta-hydroxytestosterone [endoplasmic reticulum]

2267. transport of 6beta-hydroxytestosterone (cytosol to extracellular) (MAR07961)
   6beta-hydroxytestosterone [cytosol] <=> 6beta-hydroxytestosterone [extracellular]

2268. transport of estrone-glucuronide (cytosol to endoplasmic reticulum) (MAR07963)
   estrone-glucuronide [cytosol] <=> estrone-glucuronide [endoplasmic reticulum]

2269. transport of estrone-glucuronide (cytosol to extracellular) (MAR07964)
   ATP [cytosol] + estrone-glucuronide [cytosol] + H2O [cytosol] => ADP [cytosol] + estrone-glucuronide [extracellular] + H+ [cytosol] + Pi [cytosol]
   Genes: ABCC3

2270. transport of androsterone-glucuronide (cytosol to endoplasmic reticulum) (MAR07966)
   androsterone-glucuronide [cytosol] <=> androsterone-glucuronide [endoplasmic reticulum]

2271. transport of androsterone-glucuronide (cytosol to extracellular) (MAR07967)
   androsterone-glucuronide [cytosol] + ATP [cytosol] + H2O [cytosol] => ADP [cytosol] + androsterone-glucuronide [extracellular] + H+ [cytosol] + Pi [cytosol]
   Genes: ABCC1

2272. transport of estradiol-17beta (cytosol to endoplasmic reticulum) (MAR07969)
   estradiol-17beta [cytosol] <=> estradiol-17beta [endoplasmic reticulum]

2273. transport of 5alpha-dihydrotestosterone-sulfate (cytosol to extracellular) (MAR07975)
   5alpha-dihydrotestosterone-sulfate [cytosol] <=> 5alpha-dihydrotestosterone-sulfate [extracellular]

2274. transport of testosterone sulfate (cytosol to extracellular) (MAR07979)
   testosterone sulfate [cytosol] <=> testosterone sulfate [extracellular]

2275. transport of etiocholan-3alpha-ol-17-one 3-glucuronide (cytosol to endoplasmic reticulum) (MAR07981)
   etiocholan-3alpha-ol-17-one 3-glucuronide [cytosol] <=> etiocholan-3alpha-ol-17-one 3-glucuronide [endoplasmic reticulum]

2276. transport of etiocholan-3alpha-ol-17-one 3-glucuronide (cytosol to extracellular) (MAR07982)
   ATP [cytosol] + etiocholan-3alpha-ol-17-one 3-glucuronide [cytosol] + H2O [cytosol] => ADP [cytosol] + etiocholan-3alpha-ol-17-one 3-glucuronide [extracellular] + H+ [cytosol] + Pi [cytosol]
   Genes: ABCC1

2277. transport of estriol (cytosol to endoplasmic reticulum) (MAR07983)
   estriol [cytosol] <=> estriol [endoplasmic reticulum]

2278. transport of 16-glucuronide-estriol (cytosol to endoplasmic reticulum) (MAR07985)
   16-glucuronide-estriol [cytosol] <=> 16-glucuronide-estriol [endoplasmic reticulum]

2279. transport of 16-glucuronide-estriol (cytosol to extracellular) (MAR07986)
   16-glucuronide-estriol [cytosol] + ATP [cytosol] + H2O [cytosol] => 16-glucuronide-estriol [extracellular] + ADP [cytosol] + H+ [cytosol] + Pi [cytosol]
   Genes: ABCC1

2280. transport of 5-alpha-dihydrotestosterone (cytosol to endoplasmic reticulum) (MAR07988)
   5-alpha-dihydrotestosterone [cytosol] <=> 5-alpha-dihydrotestosterone [endoplasmic reticulum]

2281. transport of 5alpha-dihydrotestosterone-glucuronide (cytosol to endoplasmic reticulum) (MAR07989)
   5alpha-dihydrotestosterone-glucuronide [cytosol] <=> 5alpha-dihydrotestosterone-glucuronide [endoplasmic reticulum]

2282. transport of 5alpha-dihydrotestosterone-glucuronide (cytosol to extracellular) (MAR07990)
   5alpha-dihydrotestosterone-glucuronide [cytosol] + ATP [cytosol] + H2O [cytosol] => 5alpha-dihydrotestosterone-glucuronide [extracellular] + ADP [cytosol] + H+ [cytosol] + Pi [cytosol]
   Genes: ABCC1

2283. transport of vitamin D2 (cytosol to extracellular) (MAR07994)
   vitamin D2 [cytosol] <=> vitamin D2 [extracellular]

2284. transport of vitamin D2 (cytosol to mitochondria) (MAR07995)
   vitamin D2 [cytosol] <=> vitamin D2 [mitochondria]

2285. transport of 25-hydroxyvitamin D2 (cytosol to extracellular) (MAR07997)
   25-hydroxyvitamin D2 [cytosol] <=> 25-hydroxyvitamin D2 [extracellular]

2286. transport of 25-hydroxyvitamin D2 (cytosol to mitochondria) (MAR07998)
   25-hydroxyvitamin D2 [cytosol] <=> 25-hydroxyvitamin D2 [mitochondria]

2287. transport of (24R)-24,25-dihydroxycalciol (cytosol to mitochondria) (MAR08000)
   (24R)-24,25-dihydroxycalciol [mitochondria] => (24R)-24,25-dihydroxycalciol [cytosol]

2288. transport of (24R)-24,25-dihydroxycalciol (cytosol to extracellular) (MAR08007)
   (24R)-24,25-dihydroxycalciol [cytosol] => (24R)-24,25-dihydroxycalciol [extracellular]

2289. transport of 24R,25-dihyoxyvitamin D2 (cytosol to mitochondria) (MAR08001)
   24R,25-dihyoxyvitamin D2 [mitochondria] => 24R,25-dihyoxyvitamin D2 [cytosol]

2290. transport of 24R,25-dihyoxyvitamin D2 (cytosol to extracellular) (MAR08002)
   24R,25-dihyoxyvitamin D2 [cytosol] => 24R,25-dihyoxyvitamin D2 [extracellular]

2291. transport of calcidiol (cytosol to mitochondria) (MAR08009)
   calcidiol [cytosol] <=> calcidiol [mitochondria]

2292. transport of calcidiol (cytosol to extracellular) (MAR08010)
   calcidiol [cytosol] <=> calcidiol [extracellular]